Reactions with no subsystem in Escherichia coli str. K-12 substr. MG1655
Subsystem of b3708_del (aarthi31/MetQuest-OLD), a genome-scale metabolic model of Escherichia coli str. K-12 substr. MG1655. It holds 19 reactions and 19 genes.

1. aldehyde dehydrogenase phenylacetaldehyde NAD
   H2O + NAD+ + Phenylacetaldehyde → 2 H + Nicotinamide adenine dinucleotide reduced + Phenylacetic acid  (cytosol)
   Genes: feaB [b1385]

2. DsbCglutathione thiotransferase
   protein disulfide isomerase II oxidized + 2 Reduced glutathione → protein disulfide isomerase II reduced + Oxidized glutathione  (periplasm)
   Genes: dsbC [b2893]

3. DsbD reductase
   fused thioldisulfide interchange protein oxidized + Reduced thioredoxin → fused thioldisulfide interchange protein reduced + Oxidized thioredoxin  (cytosol)
   Genes: (dsbD [b4136] and trxA [b3781]) or (dsbD [b4136] and trxC [b2582])

4. DsbGglutathione thiotransferase
   periplasmic disulfide isomerasethiol disulphide oxidase oxidized + 2 Reduced glutathione → periplasmic disulfide isomerasethiol disulphide oxidase reduced + Oxidized glutathione  (periplasm)
   Genes: dsbG [b0604]

5. flavodoxin reductase NADPH, EC 1.19.1.1, 1.19.1.
   flavodoxin oxidized + H + Nicotinamide adenine dinucleotide phosphate reduced → flavodoxin reduced + NADP+  (cytosol)
   Genes: (fldA [b0684] and fpr [b3924]) or (fldB [b2895] and fpr [b3924])

6. glutaredoxin reductase, EC 1.8.4.2
   glutaredoxin oxidized + 2 Reduced glutathione → glutaredoxin reduced + Oxidized glutathione  (cytosol)
   Genes: grxC [b3610] or grxA [b0849] or grxD [b1654] or grxB [b1064]

7. 3 ketoacyl CoA thiolase
   3 Oxohexanoyl CoA + CoA → Acetyl CoA + Butanoyl CoA  (cytosol)
   Genes: fadA [b3845] or fadI [b2342]

8. 3 ketoacyl CoA thiolase
   3 Oxooctanoyl CoA + CoA → Acetyl CoA + Hexanoyl CoA n C60CoA  (cytosol)
   Genes: fadI [b2342] or fadA [b3845]

9. 3 ketoacyl CoA thiolase
   3 Oxodecanoyl CoA + CoA → Acetyl CoA + Octanoyl CoA n C80CoA  (cytosol)
   Genes: fadI [b2342] or fadA [b3845]

10. 3 ketoacyl CoA thiolase
   3 Oxododecanoyl CoA + CoA → Acetyl CoA + Decanoyl CoA n C100CoA  (cytosol)
   Genes: fadI [b2342] or fadA [b3845]

11. 3 ketoacyl CoA thiolase
   3 Oxotetradecanoyl CoA + CoA → Acetyl CoA + Dodecanoyl CoA n C120CoA  (cytosol)
   Genes: fadA [b3845] or fadI [b2342]

12. 3 ketoacyl CoA thiolase
   3 Oxohexadecanoyl CoA + CoA → Acetyl CoA + Tetradecanoyl CoA n C140CoA  (cytosol)
   Genes: fadA [b3845] or fadI [b2342]

13. 3 ketoacyl CoA thiolase
   3 Oxooctadecanoyl CoA + CoA → Acetyl CoA + Palmitoyl CoA n C160CoA  (cytosol)
   Genes: fadA [b3845] or fadI [b2342]

14. Octadecenoyl coa cis trans isomerization
   Octadecenoyl CoA n C181CoA → trans Octadec 2 enoyl CoA  (cytosol)
   Genes: fadB [b3846]

15. Phosphonate hydrogenase periplasm
   H2O + Phosphonate → H2 + Phosphate  (periplasm)
   Genes: phoA [b0383]

16. superoxide dismutase, EC 1.15.1.1
   2 H + 2 Superoxide anion → Hydrogen peroxide + O2  (periplasm)
   Genes: sodC [b1646] Closed in the default model.

17. tetradecenoyl coa cis trans isomerization
   Tetradecenoyl CoA n C141CoA → trans Tetradec 2 enoyl CoA  (cytosol)
   Genes: fadB [b3846]

18. Valine pyruvate aminotransferase
   3 Methyl 2 oxobutanoate + L Alanine → Pyruvate + L Valine  (cytosol)
   Genes: avtA [b3572]

19. E coli biomass objective function iAF1260 core with 5981 GAM estimate
   0.000223 10 Formyltetrahydrofolate [cytosol] + 0.000223 2 Octaprenyl 6 hydroxyphenol [cytosol] + 0.5137 L Alanine [cytosol] + 0.000223 S Adenosyl L methionine [cytosol] + 0.2958 L Arginine [cytosol] + 0.2411 L Asparagine [cytosol] + 0.2411 L Aspartate [cytosol] + 59.984 ATP [cytosol] + 0.004737 Calcium [cytosol] + 0.004737 Chloride [cytosol] + 0.000576 CoA [cytosol] + 0.003158 Co2 [cytosol] + 0.1335 CTP [cytosol] + 0.003158 Cu2 [cytosol] + 0.09158 L Cysteine [cytosol] + 0.02617 dATP [cytosol] + 0.02702 dCTP [cytosol] + 0.02702 dGTP [cytosol] + 0.02617 dTTP [cytosol] + 0.000223 FAD [cytosol] + 0.007106 Fe2 [cytosol] + 0.007106 Fe3 [cytosol] + 0.2632 L Glutamine [cytosol] + 0.2632 L Glutamate [cytosol] + 0.6126 Glycine [cytosol] + 0.2151 GTP [cytosol] + 54.462 H2O [cytosol] + 0.09474 L Histidine [cytosol] + 0.2905 L Isoleucine [cytosol] + 0.1776 potassium [cytosol] + 0.01945 KDO 2 lipid IV A [extra_organism] + 0.4505 L Leucine [cytosol] + 0.3432 L Lysine [cytosol] + 0.1537 L Methionine [cytosol] + 0.007895 magnesium [cytosol] + 0.000223 5 10 Methylenetetrahydrofolate [cytosol] + 0.003158 Mn2 [cytosol] + 0.003158 Molybdate [cytosol] + 0.01389 two disacharide linked murein units pentapeptide crosslinked tetrapeptide A2pm D ala middle of chain [periplasm] + 0.001831 NAD+ [cytosol] + 0.000447 NADP+ [cytosol] + 0.011843 Ammonium [cytosol] + 0.02233 phosphatidylethanolamine dihexadecanoyl n C160 [cytosol] + 0.04148 phosphatidylethanolamine dihexadecanoyl n C160 [periplasm] + 0.02632 phosphatidylethanolamine dihexadec 9enoyl n C161 [cytosol] + 0.04889 phosphatidylethanolamine dihexadec 9enoyl n C161 [periplasm] + 0.1759 L Phenylalanine [cytosol] + 0.000223 Protoheme [cytosol] + 0.2211 L Proline [cytosol] + 0.000223 Pyridoxal 5 phosphate [cytosol] + 0.000223 Riboflavin [cytosol] + 0.2158 L Serine [cytosol] + 0.000223 Siroheme [cytosol] + 0.003948 Sulfate [cytosol] + 0.000223 5 6 7 8 Tetrahydrofolate [cytosol] + 0.000223 Thiamine diphosphate [cytosol] + 0.2537 L Threonine [cytosol] + 0.05684 L Tryptophan [cytosol] + 0.1379 L Tyrosine [cytosol] + 5.5e-05 Undecaprenyl diphosphate [cytosol] + 0.1441 UTP [cytosol] + 0.4232 L Valine [cytosol] + 0.003158 Zinc [cytosol] → 59.81 ADP [cytosol] + 59.81 H [cytosol] + 59.806 Phosphate [cytosol] + 0.7739 Diphosphate [cytosol]